S1SBMLmodel (MolecularBioinformatics/NAD-GSMM): Methionine degradation
Organism: Homo sapiens
4 reactions and 6 genes.

1. METAT ATP + L-Methionine + H2O --> Orthophosphate + Diphosphate + S-Adenosyl-L-methionine, EC 2.5.1.6
   ATP + H2O + L-Methionine -> S-Adenosyl-L-methionine + Orthophosphate + Diphosphate  (unknownCompartment1)
   Genes: MAT2A

2. METAT2 MitoCore S-Adenosyl-L-methionine + demethylated methyl donor --> S-Adenosyl-L-homocysteine + methyl donor, EC 2.1.1.-
   S-Adenosyl-L-methionine -> S-Adenosyl-L-homocysteine  (unknownCompartment1)
   Genes: COBRAProtein231

3. AHC S-Adenosyl-L-homocysteine + H2O --> Adenosine + L-Homocysteine, EC 3.3.1.1
   S-Adenosyl-L-homocysteine + H2O -> Adenosine + Homocysteine  (unknownCompartment1)
   Genes: AHCY or AHCYL1 or AHCYL2

4. ADNK1 ATP + Adenosine --> ADP + AMP, EC 2.7.1.20
   Adenosine + ATP <-> ADP + AMP + H  (unknownCompartment1)
   Genes: ADK